Citrate cycle (TCA cycle) - Escherichia coli BL21-Gold(DE3)pLysS AG
KEGG pathway ebd00020
Organism: Escherichia coli BL21-Gold(DE3)pLysS AG (Prokaryotes > Bacteria > Enterobacteria > Escherichia)
The steps and any description are KEGG's general ones. This genome's genes are matched to them by orthology.
Class: Metabolism > Carbohydrate metabolism

[Citrate cycle (TCA cycle, Krebs cycle) (module M00009, complete in this genome)]
Step 1: Acetyl-CoA + Oxaloacetate <=> Citrate. Citrate + CoA <=> Acetyl-CoA + H2O + Oxaloacetate (R00351, EC 2.3.3.1, 2.3.3.5). Catalysed by citrate synthase: ECBD_2941; 2-methylcitrate synthase: ECBD_3324.
Step 2: Citrate <=> Isocitrate. Citrate <=> cis-Aconitate + H2O (R01325, EC 4.2.1.3). Catalysed by aconitate hydratase 2 / 2-methylisocitrate dehydratase: ECBD_3501; aconitate hydratase A / 2-methylisocitrate dehydratase: ECBD_2343. Then: Isocitrate <=> cis-Aconitate + H2O (R01900, EC 4.2.1.3). Catalysed by aconitate hydratase 2 / 2-methylisocitrate dehydratase: ECBD_3501; aconitate hydratase A / 2-methylisocitrate dehydratase: ECBD_2343. Alternatively: Citrate <=> Isocitrate (R01324, EC 4.2.1.3). Catalysed by aconitate hydratase 2 / 2-methylisocitrate dehydratase: ECBD_3501; aconitate hydratase A / 2-methylisocitrate dehydratase: ECBD_2343.
Step 3: Isocitrate => 2-Oxoglutarate. Isocitrate + NADP+ <=> Oxalosuccinate + NADPH + H+ (R01899, EC 1.1.1.42). Catalysed by isocitrate dehydrogenase: ECBD_2463. Then: Oxalosuccinate <=> 2-Oxoglutarate + CO2 (R00268, EC 1.1.1.42). Catalysed by isocitrate dehydrogenase: ECBD_2463. Alternatively: Isocitrate + NADP+ <=> 2-Oxoglutarate + CO2 + NADPH + H+ (R00267, EC 1.1.1.42). Catalysed by isocitrate dehydrogenase: ECBD_2463.
Step 4: 2-Oxoglutarate + Enzyme N6-(lipoyl)lysine => [Dihydrolipoyllysine-residue succinyltransferase] S-succinyldihydrolipoyllysine. 2-Oxoglutarate + Thiamin diphosphate <=> 3-Carboxy-1-hydroxypropyl-ThPP + CO2 (R00621, EC 1.2.4.2). Catalysed by 2-oxoglutarate dehydrogenase E1 component: ECBD_2935. Then: 3-Carboxy-1-hydroxypropyl-ThPP + Enzyme N6-(lipoyl)lysine <=> [Dihydrolipoyllysine-residue succinyltransferase] S-succinyldihydrolipoyllysine + Thiamin diphosphate (R03316, EC 1.2.4.2). Catalysed by 2-oxoglutarate dehydrogenase E1 component: ECBD_2935. Alternatively: 2-Oxoglutarate + Enzyme N6-(lipoyl)lysine <=> [Dihydrolipoyllysine-residue succinyltransferase] S-succinyldihydrolipoyllysine + CO2 (R01700, EC 1.2.4.2). Catalysed by 2-oxoglutarate dehydrogenase E1 component: ECBD_2935.
Step 5: [Dihydrolipoyllysine-residue succinyltransferase] S-succinyldihydrolipoyllysine <=> Succinyl-CoA + Enzyme N6-(dihydrolipoyl)lysine. Succinyl-CoA + Enzyme N6-(dihydrolipoyl)lysine <=> CoA + [Dihydrolipoyllysine-residue succinyltransferase] S-succinyldihydrolipoyllysine (R02570, EC 2.3.1.61). Catalysed by 2-oxoglutarate dehydrogenase E2 component (dihydrolipoamide succinyltransferase): ECBD_2934.
Step 6: Enzyme N6-(dihydrolipoyl)lysine <=> Enzyme N6-(lipoyl)lysine. Enzyme N6-(dihydrolipoyl)lysine + NAD+ <=> Enzyme N6-(lipoyl)lysine + NADH + H+ (R07618, EC 1.8.1.4). Catalysed by dihydrolipoyl dehydrogenase: ECBD_3503.
Step 7: Succinyl-CoA <=> Succinate. ATP + Succinate + CoA <=> ADP + Orthophosphate + Succinyl-CoA (R00405, EC 6.2.1.5). Catalysed by succinyl-CoA synthetase alpha subunit: ECBD_2932; succinyl-CoA synthetase beta subunit: ECBD_2933.
Step 8: Succinate <=> Fumarate. Quinone + Succinate <=> Hydroquinone + Fumarate (R02164, EC 1.3.5.1). Catalysed by succinate dehydrogenase flavoprotein subunit: ECBD_2937; succinate dehydrogenase iron-sulfur subunit: ECBD_2936; succinate dehydrogenase cytochrome b subunit: ECBD_2939; succinate dehydrogenase membrane anchor subunit: ECBD_2938; succinate dehydrogenase flavoprotein subunit: ECBD_3875; succinate dehydrogenase iron-sulfur subunit: ECBD_3876; succinate dehydrogenase subunit C: ECBD_3877.
Step 9: Fumarate <=> (S)-Malate. (S)-Malate <=> Fumarate + H2O (R01082, EC 4.2.1.2). Catalysed by fumarate hydratase, class I: ECBD_2034, ECBD_3909; fumarate hydratase, class II: ECBD_2035.
Step 10: (S)-Malate => Oxaloacetate. (S)-Malate + NAD+ <=> Oxaloacetate + NADH + H+ (R00342, EC 1.1.1.37). Catalysed by malate dehydrogenase: ECBD_0511. Alternatively: (S)-Malate + Quinone <=> Oxaloacetate + Hydroquinone (R00361, EC 1.1.5.4). Catalysed by malate dehydrogenase (quinone): ECBD_1449.

[Modules complete in this genome]
* Citrate cycle, first carbon oxidation, oxaloacetate => 2-oxoglutarate (M00010)
* Citrate cycle, second carbon oxidation, 2-oxoglutarate => oxaloacetate (M00011)
* Gluconeogenesis, oxaloacetate => fructose-6P (M00003)
* Citrate cycle (TCA cycle, Krebs cycle) (M00009)
* Pyruvate oxidation, pyruvate => acetyl-CoA (M00307)
* Methylcitrate cycle (M00982)
